# Metabolic pathways - Klebsiella pneumoniae subsp. pneumoniae KPNIH32 (part 12 of 12)
KEGG pathway kpg01100
Organism: Klebsiella pneumoniae subsp. pneumoniae KPNIH32 (Prokaryotes > Bacteria > Enterobacteria > Klebsiella)
Projected from a reference pathway through KEGG orthologs, so not all of it need apply to this organism.

Further reactions
3-Carboxy-cis,cis-muconate <=> 3,4-Dihydroxybenzoate. 3,4-Dihydroxybenzoate + Oxygen <=> 3-Carboxy-cis,cis-muconate (R01631, EC 1.13.11.3). Catalysed by protocatechuate 3,4-dioxygenase, alpha subunit: KPNIH32_14820; protocatechuate 3,4-dioxygenase, beta subunit: KPNIH32_14815.
(R)-3-(4-Hydroxyphenyl)lactate <=> 3-(4-Hydroxyphenyl)pyruvate. (R)-3-(4-Hydroxyphenyl)lactate + NAD+ <=> 3-(4-Hydroxyphenyl)pyruvate + NADH + H+ (R03337, EC 1.1.1.237). Catalysed by hydroxycarboxylate dehydrogenase B: KPNIH32_15530.
(R)-3-(4-Hydroxyphenyl)lactate <=> 3-(4-Hydroxyphenyl)pyruvate. (R)-3-(4-Hydroxyphenyl)lactate + NADP+ <=> 3-(4-Hydroxyphenyl)pyruvate + NADPH + H+ (R03339, EC 1.1.1.237). Catalysed by hydroxycarboxylate dehydrogenase B: KPNIH32_15530.
3-(2,3-Dihydroxyphenyl)propanoate <=> 2-Hydroxy-6-oxonona-2,4-diene-1,9-dioate. 3-(2,3-Dihydroxyphenyl)propanoate + Oxygen <=> 2-Hydroxy-6-oxonona-2,4-diene-1,9-dioate (R04376, EC 1.13.11.16). Catalysed by 2,3-dihydroxyphenylpropionate 1,2-dioxygenase: mhpB.
2-Carboxy-2,5-dihydro-5-oxofuran-2-acetate <=> 2-Oxo-2,3-dihydrofuran-5-acetate. 2-Carboxy-2,5-dihydro-5-oxofuran-2-acetate <=> 2-Oxo-2,3-dihydrofuran-5-acetate + CO2 (R03470, EC 4.1.1.44). Catalysed by 4-carboxymuconolactone decarboxylase: KPNIH32_00470, KPNIH32_12555, KPNIH32_13165, KPNIH32_22905.
2',3'-Cyclic AMP <=> 3'-AMP. 2',3'-Cyclic AMP + H2O <=> 3'-AMP (R03537, EC 3.1.4.16). Catalysed by 2',3'-cyclic-nucleotide 2'-phosphodiesterase / 3'-nucleotidase: cpdB (KPNIH32_02470).
3'-AMP <=> Adenosine. 3'-AMP + H2O <=> Adenosine + Orthophosphate (R01562, EC 3.1.3.6). Catalysed by 2',3'-cyclic-nucleotide 2'-phosphodiesterase / 3'-nucleotidase: cpdB; 5'/3'-nucleotidase: surE.
2',3'-Cyclic UMP <=> 3'-UMP. 2',3'-Cyclic UMP + H2O <=> 3'-UMP (R03538, EC 3.1.4.16). Catalysed by 2',3'-cyclic-nucleotide 2'-phosphodiesterase / 3'-nucleotidase: cpdB.
3'-UMP <=> Uridine. 3'-UMP + H2O <=> Uridine + Orthophosphate (R01877, EC 3.1.3.6). Catalysed by 2',3'-cyclic-nucleotide 2'-phosphodiesterase / 3'-nucleotidase: cpdB; 5'/3'-nucleotidase: surE.
Carbamate <=> Carbamoyl phosphate. ATP + Carbamate <=> ADP + Carbamoyl phosphate (R01395, EC 6.3.5.5). Catalysed by carbamoyl-phosphate synthase large subunit: carB; carbamoyl-phosphate synthase small subunit: KPNIH32_04030.
D-Allulose 6-phosphate <=> D-Fructose 6-phosphate (R09031, EC 5.1.3.-). Catalysed by D-allulose-6-phosphate 3-epimerase: KPNIH32_13465, KPNIH32_13700.
L-Selenocysteine <=> L-Alanine + Hydrogen selenide. L-Selenocysteine + Reduced acceptor <=> Hydrogen selenide + L-Alanine + Acceptor (R03599, EC 4.4.1.16). Catalysed by cysteine desulfurase / selenocysteine lyase: KPNIH32_15785.
Hydrogen selenide <=> Selenophosphoric acid. ATP + Hydrogen selenide + H2O <=> AMP + Selenophosphoric acid + Orthophosphate (R03595, EC 2.7.9.3). Catalysed by selenide, water dikinase: KPNIH32_10825.
Selenophosphoric acid <=> L-Selenocysteinyl-tRNA(Sec). L-Seryl-tRNA(Sec) + Selenophosphoric acid <=> L-Selenocysteinyl-tRNA(Sec) + Orthophosphate (R08219, EC 2.9.1.1). Catalysed by L-seryl-tRNA(Ser) seleniumtransferase: KPNIH32_02635, KPNIH32_26580.
Linoleate <=> Phosphatidylcholine. Phosphatidylcholine + H2O <=> 1-Acyl-sn-glycero-3-phosphocholine + Linoleate (R07064, EC 3.1.1.4). Catalysed by phospholipase A1/A2: KPNIH32_00890.
Glutaminyl-tRNA <=> L-Glutamine. ATP + L-Glutamine + tRNA(Gln) <=> AMP + Diphosphate + Glutaminyl-tRNA (R03652, EC 6.1.1.18). Catalysed by glutaminyl-tRNA synthetase: KPNIH32_08000.
Aminoacetone <=> Methylglyoxal. Aminoacetone + H2O + Oxygen <=> Methylglyoxal + Ammonia + Hydrogen peroxide (R02529, EC 1.4.3.21). Catalysed by primary-amine oxidase: tynA.
Phylloquinone <=> Phylloquinol. Phylloquinone + NADH + H+ <=> Phylloquinol + NAD+ (R03816, EC 1.6.5.2). Catalysed by NAD(P)H dehydrogenase (quinone): KPNIH32_03255; NAD(P)H dehydrogenase (quinone): KPNIH32_09880; NAD(P)H dehydrogenase (quinone): KPNIH32_02460.
2',3'-Cyclic CMP <=> 3'-CMP. 2',3'-Cyclic CMP + H2O <=> 3'-CMP (R03929, EC 3.1.4.16). Catalysed by 2',3'-cyclic-nucleotide 2'-phosphodiesterase / 3'-nucleotidase: cpdB.
3'-CMP <=> Cytidine. 3'-CMP + H2O <=> Cytidine + Orthophosphate (R02370, EC 3.1.3.6). Catalysed by 2',3'-cyclic-nucleotide 2'-phosphodiesterase / 3'-nucleotidase: cpdB; 5'/3'-nucleotidase: surE.
3-Hydroxyisovaleryl-CoA <=> 3-Methylcrotonyl-CoA. 3-Hydroxyisovaleryl-CoA <=> 3-Methylcrotonyl-CoA + H2O (R04137, EC 4.2.1.17). Catalysed by enoyl-CoA hydratase: KPNIH32_12180; 3-hydroxyacyl-CoA dehydrogenase / enoyl-CoA hydratase / 3-hydroxybutyryl-CoA epimerase: fadJ; 3-hydroxyacyl-CoA dehydrogenase / enoyl-CoA hydratase / 3-hydroxybutyryl-CoA epimerase / enoyl-CoA isomerase: fadB.
2-Aminoethylphosphonate <=> Phosphonoacetaldehyde. 2-Aminoethylphosphonate + Pyruvate <=> Phosphonoacetaldehyde + L-Alanine (R04152, EC 2.6.1.37). Catalysed by 2-aminoethylphosphonate-pyruvate transaminase: KPNIH32_27240.
alpha-D-Galactosyl-(1->4)-beta-D-galactosyl-(1->4)-beta-D-glucosyl-(1<->1)-ceramide <=> Lactosylceramide. alpha-D-Galactosyl-(1->4)-beta-D-galactosyl-(1->4)-beta-D-glucosyl-(1<->1)-ceramide + H2O <=> D-Galactose + Lactosylceramide (R03618, EC 3.2.1.22). Catalysed by alpha-galactosidase: KPNIH32_01900; alpha-galactosidase: KPNIH32_00295.
(2S,3S)-3-Hydroxy-2-methylbutanoyl-CoA <=> 2-Methylacetoacetyl-CoA. (2S,3S)-3-Hydroxy-2-methylbutanoyl-CoA + NAD+ <=> 2-Methylacetoacetyl-CoA + NADH + H+ (R04203, EC 1.1.1.35). Catalysed by 3-hydroxyacyl-CoA dehydrogenase / enoyl-CoA hydratase / 3-hydroxybutyryl-CoA epimerase: fadJ; 3-hydroxyacyl-CoA dehydrogenase / enoyl-CoA hydratase / 3-hydroxybutyryl-CoA epimerase / enoyl-CoA isomerase: fadB.
(2S,3S)-3-Hydroxy-2-methylbutanoyl-CoA <=> 2-Methylbut-2-enoyl-CoA. (2S,3S)-3-Hydroxy-2-methylbutanoyl-CoA <=> 2-Methylbut-2-enoyl-CoA + H2O (R04204, EC 4.2.1.17). Catalysed by enoyl-CoA hydratase: KPNIH32_12180; 3-hydroxyacyl-CoA dehydrogenase / enoyl-CoA hydratase / 3-hydroxybutyryl-CoA epimerase: fadJ; 3-hydroxyacyl-CoA dehydrogenase / enoyl-CoA hydratase / 3-hydroxybutyryl-CoA epimerase / enoyl-CoA isomerase: fadB.
(1E)-4-Oxobut-1-ene-1,2,4-tricarboxylate <=> (1E,3E)-4-Hydroxybuta-1,3-diene-1,2,4-tricarboxylate (R07839, EC 5.3.2.8). Catalysed by 4-oxalomesaconate tautomerase: KPNIH32_27160.
4-Hydroxyphenylethanol <=> 4-Hydroxyphenylacetaldehyde. 4-Hydroxyphenylethanol + NAD+ <=> 4-Hydroxyphenylacetaldehyde + NADH + H+ (R04304, EC 1.1.1.90). Catalysed by aryl-alcohol dehydrogenase: KPNIH32_14800.
4-Carboxy-4-hydroxy-2-oxoadipate <=> (1E)-4-Oxobut-1-ene-1,2,4-tricarboxylate. 4-Carboxy-4-hydroxy-2-oxoadipate <=> (1E)-4-Oxobut-1-ene-1,2,4-tricarboxylate + H2O (R04478, EC 4.2.1.83). Catalysed by 4-oxalomesaconate hydratase: KPNIH32_27170.
3-(3-Hydroxyphenyl)propanoic acid <=> 3-(2,3-Dihydroxyphenyl)propanoate. 3-(3-Hydroxyphenyl)propanoic acid + Oxygen + NADH + H+ <=> 3-(2,3-Dihydroxyphenyl)propanoate + H2O + NAD+ (R06786, EC 1.14.13.127). Catalysed by 3-(3-hydroxy-phenyl)propionate hydroxylase: mhpA.
Phenylpropanoate <=> cis-3-(Carboxy-ethyl)-3,5-cyclo-hexadiene-1,2-diol. Phenylpropanoate + Oxygen + NADH + H+ <=> cis-3-(Carboxy-ethyl)-3,5-cyclo-hexadiene-1,2-diol + NAD+ (R06782, EC 1.14.12.19). Catalysed by 3-phenylpropionate/trans-cinnamate dioxygenase ferredoxin reductase component: KPNIH32_23180.
Se-Methyl-L-selenocysteine <=> Methaneselenol. Se-Methyl-L-selenocysteine + H2O <=> Pyruvate + Ammonia + Methaneselenol (R09366, EC 4.4.1.1). Catalysed by cystathionine gamma-lyase: KPNIH32_23705.
L-Selenocysteine <=> L-Selenocystathionine. O-Phosphorylhomoserine + L-Selenocysteine <=> L-Selenocystathionine + Orthophosphate (R04944, EC 2.5.1.48). Catalysed by cystathionine gamma-synthase: KPNIH32_00450.
L-Selenocystathionine <=> Selenohomocysteine. L-Selenocystathionine + H2O <=> Selenohomocysteine + Ammonia + Pyruvate (R04941, EC 4.4.1.13). Catalysed by cysteine-S-conjugate beta-lyase: KPNIH32_23795; cysteine-S-conjugate beta-lyase: KPNIH32_12375.
Selenohomocysteine <=> L-Selenomethionine. Selenohomocysteine + 5-Methyltetrahydropteroyltri-L-glutamate <=> L-Selenomethionine + Tetrahydropteroyltri-L-glutamate (R09365, EC 2.1.1.13, 2.1.1.14). Catalysed by 5-methyltetrahydrofolate--homocysteine methyltransferase: metH; 5-methyltetrahydropteroyltriglutamate--homocysteine methyltransferase: KPNIH32_00935, KPNIH32_15880.
L-Selenomethionine <=> Methaneselenol. L-Selenomethionine + H2O <=> Methaneselenol + Ammonia + 2-Oxobutanoate (R04770, EC 4.4.1.1). Catalysed by cystathionine gamma-lyase: KPNIH32_23705.
L-Selenomethionine <=> Selenomethionyl-tRNA(Met). ATP + L-Selenomethionine + tRNA(Met) <=> AMP + Diphosphate + Selenomethionyl-tRNA(Met) (R04773, EC 6.1.1.10). Catalysed by methionyl-tRNA synthetase: metG (KPNIH32_18635).
L-Selenocysteine <=> L-Selenocystathionine. O-Succinyl-L-homoserine + L-Selenocysteine <=> L-Selenocystathionine + Succinate (R04946, EC 2.5.1.48). Catalysed by cystathionine gamma-synthase: KPNIH32_00450.
2',3'-Cyclic GMP <=> Guanosine 3'-phosphate. 2',3'-Cyclic GMP + H2O <=> Guanosine 3'-phosphate (R05135, EC 3.1.4.16). Catalysed by 2',3'-cyclic-nucleotide 2'-phosphodiesterase / 3'-nucleotidase: cpdB.
Guanosine 3'-phosphate <=> Guanosine. Guanosine 3'-phosphate + H2O <=> Guanosine + Orthophosphate (R02148, EC 3.1.3.6). Catalysed by 2',3'-cyclic-nucleotide 2'-phosphodiesterase / 3'-nucleotidase: cpdB; 5'/3'-nucleotidase: surE.
trans-3-Chloroallyl aldehyde <=> trans-3-Chloro-2-propene-1-ol. trans-3-Chloro-2-propene-1-ol + NAD+ <=> trans-3-Chloroallyl aldehyde + NADH + H+ (R05233, EC 1.1.1.1). Catalysed by alcohol dehydrogenase: KPNIH32_00310; S-(hydroxymethyl)glutathione dehydrogenase / alcohol dehydrogenase: KPNIH32_14835; acetaldehyde dehydrogenase / alcohol dehydrogenase: KPNIH32_16135; alcohol dehydrogenase, propanol-preferring: adhP.
cis-3-Chloroallyl aldehyde <=> cis-3-Chloro-2-propene-1-ol. cis-3-Chloro-2-propene-1-ol + NAD+ <=> cis-3-Chloroallyl aldehyde + NADH + H+ (R05234, EC 1.1.1.1). Catalysed by alcohol dehydrogenase: KPNIH32_00310; S-(hydroxymethyl)glutathione dehydrogenase / alcohol dehydrogenase: KPNIH32_14835; acetaldehyde dehydrogenase / alcohol dehydrogenase: KPNIH32_16135; alcohol dehydrogenase, propanol-preferring: adhP.
cis-2-Chloro-4-carboxymethylenebut-2-en-1,4-olide <=> 2-Chloromaleylacetate. cis-2-Chloro-4-carboxymethylenebut-2-en-1,4-olide + H2O <=> 2-Chloromaleylacetate (R05511, EC 3.1.1.45). Catalysed by carboxymethylenebutenolidase: KPNIH32_00940.
D-Arabitol <=> D-Xylulose. D-Arabitol + NAD+ <=> D-Xylulose + NADH + H+ (R05604, EC 1.1.1.11). Catalysed by D-arabinitol 4-dehydrogenase: KPNIH32_18545.
D-Galactarate <=> 5-Dehydro-4-deoxy-D-glucarate. D-Galactarate <=> 5-Dehydro-4-deoxy-D-glucarate + H2O (R05608, EC 4.2.1.42). Catalysed by galactarate dehydratase: garD (KPNIH32_24435).
Reduced riboflavin <=> Riboflavin. Reduced riboflavin + NADP+ <=> Riboflavin + NADPH + H+ (R05707, EC 1.5.1.41). Catalysed by NAD(P)H-flavin reductase: fre.
Cobalt-precorrin 3 <=> Cobalt-precorrin 4. Cobalt-precorrin 3 + S-Adenosyl-L-methionine <=> Cobalt-precorrin 4 + S-Adenosyl-L-homocysteine (R05809, EC 2.1.1.131). Catalysed by precorrin-3B C17-methyltransferase / cobalt-factor III methyltransferase: cbiH.
D-Sorbitol <=> Sorbitol 6-phosphate. Protein N(pi)-phospho-L-histidine + D-Sorbitol <=> Protein histidine + Sorbitol 6-phosphate (R05820, EC 2.7.1.198). Catalysed by glucitol/sorbitol PTS system EIIA component: KPNIH32_21530; glucitol/sorbitol PTS system EIIB component: srlE (KPNIH32_21525); glucitol/sorbitol PTS system EIIC component: srlA (KPNIH32_21520).
Sorbitol 6-phosphate <=> Sorbose 1-phosphate. Sorbitol 6-phosphate + NADP+ <=> Sorbose 1-phosphate + NADPH + H+ (R03234, EC 1.1.1.-). Catalysed by L-sorbose 1-phosphate reductase: KPNIH32_01330.
Sorbitol 6-phosphate <=> D-Fructose 6-phosphate. Sorbitol 6-phosphate + NAD+ <=> D-Fructose 6-phosphate + NADH + H+ (R07133, EC 1.1.1.140). Catalysed by sorbitol-6-phosphate 2-dehydrogenase: KPNIH32_01355, KPNIH32_21535.
L-Allothreonine <=> Glycine. L-Allothreonine <=> Glycine + Acetaldehyde (R06171, EC 4.1.2.48). Catalysed by threonine aldolase: KPNIH32_09280.
(R,R)-Tartaric acid <=> 2-Hydroxy-3-oxosuccinate. (R,R)-Tartaric acid + NAD+ <=> 2-Hydroxy-3-oxosuccinate + NADH + H+ (R06180, EC 1.1.1.93). Catalysed by tartrate dehydrogenase/decarboxylase / D-malate dehydrogenase: KPNIH32_09810, KPNIH32_11090.
1-(1-Alkenyl)-sn-glycero-3-phosphoethanolamine <=> O-1-Alk-1-enyl-2-acyl-sn-glycero-3-phosphoethanolamine. O-1-Alk-1-enyl-2-acyl-sn-glycero-3-phosphoethanolamine + H2O <=> 1-(1-Alkenyl)-sn-glycero-3-phosphoethanolamine + Carboxylate (R07379, EC 3.1.1.4). Catalysed by phospholipase A1/A2: KPNIH32_00890.
(R)-Lipoate <=> Lipoyl-AMP. ATP + (R)-Lipoate <=> Diphosphate + Lipoyl-AMP (R07770, EC 6.3.1.20). Catalysed by lipoate---protein ligase: lplA.
2-Fluorobenzoate <=> 2-Fluorocyclohexadiene-cis,cis-1,2-diol-1-carboxylate. 2-Fluorobenzoate + NADH + H+ + Oxygen <=> 2-Fluorocyclohexadiene-cis,cis-1,2-diol-1-carboxylate + NAD+ (R08100, EC 1.14.12.10). Catalysed by benzoate/toluate 1,2-dioxygenase subunit alpha: KPNIH32_14415; benzoate/toluate 1,2-dioxygenase subunit beta: KPNIH32_14410; benzoate/toluate 1,2-dioxygenase reductase component: KPNIH32_14405.
3-Fluorobenzoate <=> 5-Fluorocyclohexadiene-cis,cis-1,2-diol-1-carboxylate. 3-Fluorobenzoate + NADH + H+ + Oxygen <=> 5-Fluorocyclohexadiene-cis,cis-1,2-diol-1-carboxylate + NAD+ (R08109, EC 1.14.12.10). Catalysed by benzoate/toluate 1,2-dioxygenase subunit alpha: KPNIH32_14415; benzoate/toluate 1,2-dioxygenase subunit beta: KPNIH32_14410; benzoate/toluate 1,2-dioxygenase reductase component: KPNIH32_14405.
5-Fluorocyclohexadiene-cis,cis-1,2-diol-1-carboxylate <=> 4-Fluorocatechol. 5-Fluorocyclohexadiene-cis,cis-1,2-diol-1-carboxylate + NAD+ <=> 4-Fluorocatechol + NADH + CO2 + H+ (R08112, EC 1.3.1.25). Catalysed by dihydroxycyclohexadiene carboxylate dehydrogenase: benD.
4-Fluorocatechol <=> 3-Fluoro-cis,cis-muconate. 4-Fluorocatechol + Oxygen <=> 3-Fluoro-cis,cis-muconate (R08115, EC 1.13.11.1). Catalysed by catechol 1,2-dioxygenase: KPNIH32_14420.
3-Fluoro-cis,cis-muconate <=> 4-Fluoromuconolactone (R08116, EC 5.5.1.1). Catalysed by muconate cycloisomerase: KPNIH32_14430.
4-Fluoromuconolactone <=> 2-Maleylacetate. 4-Fluoromuconolactone + H2O <=> 2-Maleylacetate + Hydrofluoric acid (R08121, EC 3.1.1.45). Catalysed by carboxymethylenebutenolidase: KPNIH32_00940.
4-Fluorobenzoate <=> 4-Fluorocyclohexadiene-cis,cis-1,2-diol-1-carboxylate. 4-Fluorobenzoate + NADH + H+ + Oxygen <=> 4-Fluorocyclohexadiene-cis,cis-1,2-diol-1-carboxylate + NAD+ (R08110, EC 1.14.12.10). Catalysed by benzoate/toluate 1,2-dioxygenase subunit alpha: KPNIH32_14415; benzoate/toluate 1,2-dioxygenase subunit beta: KPNIH32_14410; benzoate/toluate 1,2-dioxygenase reductase component: KPNIH32_14405.
4-Fluorocyclohexadiene-cis,cis-1,2-diol-1-carboxylate <=> 4-Fluorocatechol. 4-Fluorocyclohexadiene-cis,cis-1,2-diol-1-carboxylate + NAD+ <=> 4-Fluorocatechol + NADH + CO2 + H+ (R08113, EC 1.3.1.25). Catalysed by dihydroxycyclohexadiene carboxylate dehydrogenase: benD.
Ethanol <=> Acetaldehyde. Ethanol + Ubiquinone <=> Acetaldehyde + Ubiquinol (R09479, EC 1.1.5.5). Catalysed by alcohol dehydrogenase (quinone), cytochrome c subunit: KPNIH32_15490.
FADH2 <=> FAD. FADH2 + NAD+ <=> FAD + NADH + H+ (R09748, EC 1.5.1.36). Catalysed by flavin reductase (NADH): hpaC.
Reduced riboflavin <=> Riboflavin. Reduced riboflavin + NAD+ <=> Riboflavin + NADH + H+ (R09750, EC 1.5.1.36, 1.5.1.41). Catalysed by flavin reductase (NADH): hpaC; NAD(P)H-flavin reductase: fre.
1D-chiro-Inositol <=> 1-Keto-D-chiro-inositol. 1D-chiro-Inositol + NAD+ <=> 1-Keto-D-chiro-inositol + NADH + H+ (R09951, EC 1.1.1.369). Catalysed by myo-inositol 2-dehydrogenase / D-chiro-inositol 1-dehydrogenase: KPNIH32_02875, KPNIH32_06900.
1-Keto-D-chiro-inositol <=> 2,4,6/3,5-Pentahydroxycyclohexanone (R09952, EC 5.3.99.11). Catalysed by 2-keto-myo-inositol isomerase: KPNIH32_02825.
Linamarin <=> Acetone cyanohydrin. Linamarin + H2O <=> Acetone cyanohydrin + beta-D-Glucose (R10040, EC 3.2.1.21). Catalysed by beta-glucosidase: KPNIH32_18680.
Biotin sulfoxide <=> Biotin. Biotin sulfoxide + NADPH + H+ <=> Biotin + NADP+ + H2O (R10127, EC 1.-.-.-). Catalysed by biotin/methionine sulfoxide reductase: KPNIH32_07695, KPNIH32_26425.
Propane-1,2-diol <=> Hydroxyacetone. Propane-1,2-diol + NAD+ <=> Hydroxyacetone + NADH + H+ (R10717, EC 1.1.1.6). Catalysed by glycerol dehydrogenase: gldA.
L-Allothreonine <=> L-2-Amino-3-oxobutanoic acid. L-Allothreonine + NADP+ <=> L-2-Amino-3-oxobutanoic acid + NADPH + H+ (R10851, EC 1.1.1.381). Catalysed by 3-hydroxy acid dehydrogenase / malonic semialdehyde reductase: KPNIH32_12805.
(S)-2-Aminobutanoate <=> 2-Oxobutanoate. (S)-2-Aminobutanoate + 2-Oxoglutarate <=> 2-Oxobutanoate + L-Glutamate (R10991, EC 2.6.1.42). Catalysed by branched-chain amino acid aminotransferase: KPNIH32_00635.
(S)-2-Aminobutanoate <=> gamma-L-Glutamyl-L-2-aminobutyrate. ATP + L-Glutamate + (S)-2-Aminobutanoate <=> ADP + Orthophosphate + gamma-L-Glutamyl-L-2-aminobutyrate (R10993, EC 6.3.2.2). Catalysed by glutamate---cysteine ligase: KPNIH32_21425.
gamma-L-Glutamyl-L-2-aminobutyrate <=> Ophthalmate. ATP + gamma-L-Glutamyl-L-2-aminobutyrate + Glycine <=> ADP + Orthophosphate + Ophthalmate (R10994, EC 6.3.2.3). Catalysed by glutathione synthase: KPNIH32_23260.
(R)-Lipoate <=> Enzyme N6-(lipoyl)lysine. ATP + (R)-Lipoate + [Lipoyl-carrier protein]-L-lysine <=> Protein N6-(lipoyl)lysine + AMP + Diphosphate (R11143, EC 6.3.1.20). Catalysed by lipoate---protein ligase: lplA.
Oxamate <=> Oxalate. Oxamate + H2O <=> Oxalate + Ammonia (R11617, EC 3.5.1.126). Catalysed by oxamate amidohydrolase: KPNIH32_13825.
H. pylori KDO2-lipid IVA <=> Stearoyl-KDO2-lipid IVA. Octadecanoyl-[acyl-carrier protein] + H. pylori KDO2-lipid IVA <=> Stearoyl-KDO2-lipid IVA + Acyl-carrier protein (R12193, EC 2.3.1.-). Catalysed by Kdo2-lipid IVA lauroyltransferase/acyltransferase: KPNIH32_06845, KPNIH32_10075.
Acyl-[acyl-carrier protein] <=> Acyl phosphate. Acyl-[acyl-carrier protein] + Orthophosphate <=> Acyl phosphate + Acyl-carrier protein (R12240, EC 2.3.1.274). Catalysed by phosphate acyltransferase: KPNIH32_10180.
(R)-Lipoate <=> Lipoylprotein. ATP + (R)-Lipoate + Glycine cleavage system H <=> Lipoylprotein + AMP + Diphosphate (R12433, EC 6.3.1.20). Catalysed by lipoate---protein ligase: lplA.
Dihydrolipoate <=> Dihydrolipoyl-AMP. ATP + Dihydrolipoate <=> Dihydrolipoyl-AMP + Diphosphate (R12434). Catalysed by lipoate---protein ligase: lplA.
Daidzin <=> Daidzein. Daidzin + H2O <=> Daidzein + beta-D-Glucose (R13051, EC 3.2.1.21). Catalysed by beta-glucosidase: KPNIH32_18680.
Acyl-[acyl-carrier protein] + Malonyl-[acyl-carrier protein] <=> 3-Oxoacyl-[acyl-carrier protein] + CO2 + Acyl-carrier protein (R02768, EC 2.3.1.179, 2.3.1.41). Catalysed by 3-oxoacyl-[acyl-carrier-protein] synthase I: KPNIH32_19430; 3-oxoacyl-[acyl-carrier-protein] synthase II: KPNIH32_10205, KPNIH32_13885.

Other genes on the map
KPNIH32_08210: hypothetical protein [K00424; EC 7.1.1.7]
KPNIH32_27630: ATP synthase F0F1 subunit A [K02108]
KPNIH32_27620: ATP F0F1 synthase subunit B [K02109]
KPNIH32_27625: ATP F0F1 synthase subunit C [K02110]
KPNIH32_27610: ATP F0F1 synthase subunit alpha [K02111; EC 7.1.2.2, 7.2.2.1]
KPNIH32_27600: ATP synthase F0F1 subunit beta [K02112; EC 7.1.2.2, 7.2.2.1]
KPNIH32_27615: ATP F0F1 synthase subunit delta [K02113]
atpC (KPNIH32_27595): ATP synthase F0F1 subunit epsilon [K02114]
KPNIH32_27605: ATP F0F1 synthase subunit gamma [K02115]
KPNIH32_05945: cytochrome o ubiquinol oxidase subunit III [K02299]
KPNIH32_05940: cytochrome o ubiquinol oxidase subunit IV [K02300]
KPNIH32_22150: hypothetical protein [K02431; EC 5.1.3.29]
nagB (KPNIH32_07990): glucosamine-6-phosphate deaminase [K02564; EC 3.5.99.6]
KPNIH32_26710: ADP-heptose--LPS heptosyltransferase [K02841; EC 2.4.99.23]
KPNIH32_26705: ADP-heptose--LPS heptosyltransferase [K02843; EC 2.4.99.24]
KPNIH32_26740: glycosyl transferase family 1 [K02844; EC 2.4.1.-]
KPNIH32_26735: glycosyl transferase family 9 [K02849; EC 2.4.99.25]
KPNIH32_04290: cell division protein FtsI [K03587; EC 3.4.16.4]
KPNIH32_16890: peptidoglycan synthase [K03587; EC 3.4.16.4]
mtgA (KPNIH32_24835): peptidoglycan transglycosylase [K03814; EC 2.4.99.28]
KPNIH32_10270: NADH dehydrogenase [K03885; EC 1.6.5.9]
mrcB (KPNIH32_04725): bifunctional glycosyl transferase/transpeptidase [K05365; EC 2.4.99.28, 3.4.16.4]
mrcA (KPNIH32_25670): penicillin-binding protein 1A [K05366; EC 2.4.99.28, 3.4.16.4]
KPNIH32_20415: penicillin-binding protein 1C [K05367; EC 2.4.99.28]
KPNIH32_07825: penicillin-binding protein 2 [K05515; EC 3.4.16.4]
KPNIH32_14125: penicillin-binding protein [K05515; EC 3.4.16.4]
KPNIH32_07810: D-alanyl-D-alanine carboxypeptidase [K07258; EC 3.4.16.4]
KPNIH32_08880: peptidase M15 [K07258; EC 3.4.16.4]
KPNIH32_18150: D-alanyl-D-alanine carboxypeptidase [K07258; EC 3.4.16.4]
KPNIH32_24710: D-alanyl-D-alanine carboxypeptidase [K07259; EC 3.4.16.4, 3.4.21.-]
KPNIH32_24565: hypothetical protein [K24843]
KPNIH32_16765: hypothetical protein [K29029; EC 5.3.2.2]

Modules complete in this genome
Valine/isoleucine biosynthesis, pyruvate => valine / 2-oxobutanoate => isoleucine (M00019)
Serine biosynthesis, glycerate-3P => serine (M00020)
Cysteine biosynthesis, serine => cysteine (M00021)
Shikimate pathway, phosphoenolpyruvate + erythrose-4P => chorismate (M00022)
Tryptophan biosynthesis, chorismate => tryptophan (M00023)
Phenylalanine biosynthesis, chorismate => phenylpyruvate => phenylalanine (M00024)
Tyrosine biosynthesis, chorismate => HPP => tyrosine (M00025)
Riboflavin biosynthesis, plants and bacteria, GTP => riboflavin/FMN/FAD (M00125)
Tetrahydrofolate biosynthesis, GTP => THF (M00126)
Fumarate reductase, prokaryotes (M00150)
C10-C20 isoprenoid biosynthesis, bacteria (M00364)
Histidine biosynthesis, PRPP => histidine (M00026)
Ornithine biosynthesis, glutamate => ornithine (M00028)
Methionine degradation (M00035)
Thiamine biosynthesis, prokaryotes, AIR (+ DXP/tyrosine) => TMP/TPP (M00127)
De novo purine biosynthesis, PRPP + glutamine => IMP (M00048)
Adenine ribonucleotide biosynthesis, IMP => ADP,ATP (M00049)
Guanine ribonucleotide biosynthesis, IMP => GDP,GTP (M00050)
De novo pyrimidine biosynthesis, glutamine (+ PRPP) => UMP (M00051)
Pyrimidine ribonucleotide biosynthesis, UMP => UDP/UTP,CDP/CTP (M00052)
Deoxyribonucleotide biosynthesis, ADP/GDP/CDP/UDP => dATP/dGTP/dCTP/dUTP (M00053)
Methionine salvage pathway (M00034)
beta-Oxidation, acyl-CoA synthesis (M00086)
Polyamine biosynthesis, arginine => agmatine => putrescine => spermidine (M00133)
GABA biosynthesis, prokaryotes, putrescine => GABA (M00136)
KDO2-lipid A biosynthesis, Raetz pathway, LpxL-LpxM type (M00060)
Glucuronate degradation, glucuronate => pyruvate + glyceraldehyde-3P (M00061)
CMP-KDO biosynthesis, ribulose-5P => CMP-KDO (M00063)
ADP-LDmanHep biosynthesis, sedoheptulose-7P => ADP-LDmanHep (M00064)
Cytochrome bd ubiquinol oxidase (M00153)
Cysteine biosynthesis, homocysteine + serine => cysteine (M00338)
Histidine degradation, histidine => N-formiminoglutamate => glutamate (M00045)
NADH:quinone oxidoreductase, prokaryotes (M00144)
Succinate dehydrogenase, prokaryotes (M00149)
Citrate cycle, first carbon oxidation, oxaloacetate => 2-oxoglutarate (M00010)
Citrate cycle, second carbon oxidation, 2-oxoglutarate => oxaloacetate (M00011)
Glyoxylate cycle (M00012)
Glycolysis, core module involving three-carbon compounds (M00002)
Gluconeogenesis, oxaloacetate => fructose-6P (M00003)
Pentose phosphate pathway (Pentose phosphate cycle) (M00004)
PRPP biosynthesis, ribose-5P => PRPP (M00005)
Pentose phosphate pathway, oxidative phase, glucose-6P => ribulose-5P (M00006)
Glycolysis (Embden-Meyerhof pathway), glucose => pyruvate (M00001)
NAD biosynthesis, aspartate => quinolinate => NAD (M00115)
Menaquinone biosynthesis, chorismate (+ polyprenyl-PP) => menaquinol (M00116)
Ubiquinone biosynthesis, prokaryotes, chorismate (+ polyprenyl-PP) => ubiquinol (M00117)
Glutathione biosynthesis, glutamate => glutathione (M00118)
Pantothenate biosynthesis, valine/L-aspartate => pantothenate (M00119)
Pentose phosphate pathway, non-oxidative phase, fructose-6P => ribose-5P (M00007)
Entner-Doudoroff pathway, glucose-6P => glyceraldehyde-3P + pyruvate (M00008)
Citrate cycle (TCA cycle, Krebs cycle) (M00009)
Proline biosynthesis, glutamate => proline (M00015)
Lysine biosynthesis, succinyl-DAP pathway, aspartate => lysine (M00016)
Methionine biosynthesis, aspartate => homoserine => methionine (M00017)
Threonine biosynthesis, aspartate => homoserine => threonine (M00018)
Coenzyme A biosynthesis, pantothenate => CoA (M00120)
Heme biosynthesis, plants and bacteria, glutamate => heme (M00121)
Cobalamin biosynthesis, cobyrinate a,c-diamide => cobalamin (M00122)
Biotin biosynthesis, pimeloyl-ACP/CoA => biotin (M00123)
Pyridoxal phosphate biosynthesis, erythrose-4P => pyridoxal-P (M00124)
C5 isoprenoid biosynthesis, non-mevalonate pathway (M00096)
Assimilatory sulfate reduction, sulfate => H2S (M00176)
Homoprotocatechuate degradation, homoprotocatechuate => 2-oxohept-3-enedioate (M00533)
Trans-cinnamate degradation, trans-cinnamate => acetyl-CoA (M00545)
UDP-Glc biosynthesis, Glc => UDP-Glc (M00549)
Ascorbate degradation, ascorbate => D-xylulose-5P (M00550)
Galactonate degradation, De Ley-Doudoroff pathway, galactonate => glycerate-3P (M00552)
Betaine biosynthesis, choline => betaine (M00555)
Glycine cleavage system (M00621)
Galactose degradation, Leloir pathway, galactose => alpha-D-glucose-1P (M00632)
Und-P-alpha-L-Ara4N biosynthesis, UDP-Glc => UDP-L-Ara4FN => Und-P-alpha-L-Ara4N (M00761)
Cytochrome o ubiquinol oxidase (M00417)
Assimilatory nitrate reduction, nitrate => ammonia (M00531)
UDP-Gal biosynthesis, Gal => UDP-Gal (M00554)
Dissimilatory nitrate reduction, nitrate => ammonia (M00530)
Benzoate degradation, benzoate => catechol / methylbenzoate => methylcatechol (M00551)
Catechol ortho-cleavage, catechol => 3-oxoadipate (M00568)
Isoleucine biosynthesis, threonine => 2-oxobutanoate => isoleucine (M00570)
Pimeloyl-ACP biosynthesis, BioC-BioH pathway, malonyl-ACP => pimeloyl-ACP (M00572)
Galacturonate degradation, bacteria, galacturonate => pyruvate + glyceraldehyde-3P (M00631)
F-type ATPase, prokaryotes and chloroplasts (M00157)
Phosphate acetyltransferase-acetate kinase pathway, acetyl-CoA => acetate (M00579)
Leucine biosynthesis, 2-oxoisovalerate => 2-oxoisocaproate (M00432)
Fatty acid biosynthesis, initiation (M00082)
Fatty acid biosynthesis, elongation (M00083)
CAM (Crassulacean acid metabolism), dark (M00168)
Pyruvate oxidation, pyruvate => acetyl-CoA (M00307)
beta-Oxidation (M00087)
Phosphatidylethanolamine (PE) biosynthesis, PA => PS => PE (M00093)
Arginine biosynthesis, ornithine => arginine (M00844)
Siroheme biosynthesis, glutamyl-tRNA => siroheme (M00846)
Glycogen degradation, glycogen => glucose-6P (M00855)
dTDP-L-Rha biosynthesis, Glc-1P => dTDP-L-Rha (M00793)
Glycogen biosynthesis, glucose-1P => glycogen/starch (M00854)
Arginine succinyltransferase pathway, arginine => glutamate (M00879)
Lipoic acid biosynthesis, plants and bacteria, octanoyl-ACP => dihydrolipoyl-E2/H (M00881)
Molybdenum cofactor biosynthesis, GTP => molybdenum cofactor (M00880)
Phenylacetate degradation, phenylaxetate => acetyl-CoA/succinyl-CoA (M00878)
Pyrimidine deoxyribonucleotide biosynthesis, UDP => dTTP (M00938)
Pyrimidine degradation, uracil => 3-hydroxypropanoate (M00939)
Proline degradation, proline => glutamate (M00970)
Lysine degradation, bacteria, L-lysine => succinate (M00956)
UDP-GlcNAc biosynthesis, prokaryotes, Fru-6P => UDP-GlcNAc (M00909)
Thiamine salvage pathway, HMP/HET => TMP (M00899)
Ubiquinone biosynthesis, O2-independent, prokaryotes, chorismate (+ polyprenyl-PP) => ubiquinol (M00989)
UDP-MurNAc biosynthesis, Fru-6P => UDP-MurNAc (M00995)
PreQ1 biosynthesis, GTP => 7-Aminomethyl-7-deazaguanine (M00988)
UDP-GlcA/GalA biosynthesis, UDP-Glc => UDP-GlcA => UDP-GalA (M00999)
UDP-ManNAcA biosynthesis, UDP-GlcNAc => UDP-ManNAcA (M01014)
UDP-Galf biosynthesis, UDP-Glc => UDP-Galf (M01004)
dTDP-D-Fuc4NAc biosynthesis, Glc-1P => dTDP-D-Fuc4NAc (M01025)

Related pathways
Glycolysis / Gluconeogenesis; Citrate cycle (TCA cycle); Pentose phosphate pathway; Pentose and glucuronate interconversions; Fructose and mannose metabolism; Galactose metabolism; Ascorbate and aldarate metabolism; Fatty acid biosynthesis; Fatty acid degradation; Ubiquinone and other terpenoid-quinone biosynthesis; Oxidative phosphorylation; Arginine biosynthesis; Purine metabolism; Pyrimidine metabolism; Alanine, aspartate and glutamate metabolism; Glycine, serine and threonine metabolism; Monobactam biosynthesis; Cysteine and methionine metabolism; Valine, leucine and isoleucine degradation; Valine, leucine and isoleucine biosynthesis; Lysine biosynthesis; Lysine degradation; Arginine and proline metabolism; Carbapenem biosynthesis; Histidine metabolism; Tyrosine metabolism; Phenylalanine metabolism; Chlorocyclohexane and chlorobenzene degradation; Benzoate degradation; Fluorobenzoate degradation; Tryptophan metabolism; Phenylalanine, tyrosine and tryptophan biosynthesis; Novobiocin biosynthesis; beta-Alanine metabolism; Taurine and hypotaurine metabolism; Phosphonate and phosphinate metabolism; Selenocompound metabolism; Cyanoamino acid metabolism; D-Amino acid metabolism; Glutathione metabolism; Starch and sucrose metabolism; Other glycan degradation; Amino sugar and nucleotide sugar metabolism; Streptomycin biosynthesis; Polyketide sugar unit biosynthesis; Acarbose and validamycin biosynthesis; Lipopolysaccharide biosynthesis; O-Antigen nucleotide sugar biosynthesis; O-Antigen repeat unit biosynthesis; Exopolysaccharide biosynthesis; Peptidoglycan biosynthesis; Teichoic acid biosynthesis; Glycerolipid metabolism; Inositol phosphate metabolism; Glycerophospholipid metabolism; Ether lipid metabolism; alpha-Linolenic acid metabolism; Sphingolipid metabolism; Pyruvate metabolism; Dioxin degradation; Xylene degradation; Toluene degradation; Chloroalkane and chloroalkene degradation; Naphthalene degradation; Aminobenzoate degradation; Glyoxylate and dicarboxylate metabolism; Nitrotoluene degradation; Propanoate metabolism; Styrene degradation; Butanoate metabolism; C5-Branched dibasic acid metabolism; One carbon pool by folate; Methane metabolism; Carbon fixation by Calvin cycle; Other carbon fixation pathways; Thiamine metabolism; Riboflavin metabolism; Vitamin B6 metabolism; Nicotinate and nicotinamide metabolism; Pantothenate and CoA biosynthesis; Biotin metabolism; Lipoic acid metabolism; Folate biosynthesis; Porphyrin metabolism; Terpenoid backbone biosynthesis; Pinene, camphor and geraniol degradation; Nitrogen metabolism; Sulfur metabolism; Caprolactam degradation; Degradation of flavonoids; Biosynthesis of various plant secondary metabolites; Biosynthesis of unsaturated fatty acids; Biosynthesis of siderophore group nonribosomal peptides
